One subsystem of Path2Models BMID000000140553, a genome-scale metabolic model of Bacillus megaterium (strain ATCC 12872 / QMB1551): 18 reactions and 30 genes.
The model assigns no subsystems; reactions are grouped by the KEGG pathway of their KEGG reaction, so a group may be only a fragment of its pathway. Arrows are two-way because the pipeline did not curate directions.

1. Acetyl-CoA:acetyl-CoA C-acetyltransferase, EC 2.3.1.16, 2.3.1.9
   CoA + acetoacetyl-CoA(4-) <=> 2 acetyl-CoA(4-)  (intracellular)
   Genes: BMQ_2371 or BMQ_2497 or BMQ_4407 or BMQ_5185

2. 1-Deoxy-D-xylulose-5-phosphate pyruvate-lyase (carboxylating), EC 2.2.1.7
   H(+) + pyruvate + D-glyceraldehyde 3-phosphate <=> CO(2) + 1-deoxy-D-xylulose 5-phosphate(2-)  (intracellular)
   Genes: BMQ_4455 or MetaCyc_GHSY_4455_MONOMER

3. 1-Deoxy-D-xylulose-5-phosphate isomeroreductase, EC 1.1.1.267
   H(+) + NADPH + 1-deoxy-D-xylulose 5-phosphate(2-) <=> 2-C-methyl-D-erythritol 4-phosphate(2-) + NADP(+)  (intracellular)
   Genes: BMQ_4159 or BMQ_pBM70158 or MetaCyc_GHSY_5442_MONOMER or MetaCyc_GHSY_4159_MONOMER

4. CTP: 2-C-Methyl-D-erythritol 4-phosphate cytidylyltransferase, EC 2.7.7.60
   H(+) + diphosphate(3-) + 4-CDP-2-C-methyl-D-erythritol(2-) <=> H(+) + 2-C-methyl-D-erythritol 4-phosphate(2-) + CTP(3-)  (intracellular)
   Genes: BMQ_0111 or MetaCyc_GHSY_111_MONOMER

5. dimethyallyl diphosphate:NADP+ oxidoreductase, EC 1.17.1.2
   Dimethylallyl diphosphate + H2O + NADP(+) <=> H(+) + NADPH + 1-hydroxy-2-methyl-2-(E)-butenyl 4-diphosphate  (intracellular)
   Genes: BMQ_4537 or MetaCyc_GHSY_4537_MONOMER

6. (E)-4-hydroxy-3-methylbut-2-en-1-yl-diphosphate:oxidized ferredoxin oxidoreductase (hydrating), EC 1.17.7.1
   H(+) + 2-C-methyl-D-erythritol 2,4-cyclic diphosphate(2-) + 2 reduced ferredoxin <=> 2 oxidized ferredoxin + H2O + 1-hydroxy-2-methyl-2-(E)-butenyl 4-diphosphate  (intracellular)
   Genes: BMQ_4527 or MetaCyc_GHSY_4527_MONOMER

7. R08210, EC 1.17.1.2
   Dimethylallyl diphosphate + H2O + NAD(+) <=> H(+) + NADH(2-) + 1-hydroxy-2-methyl-2-(E)-butenyl 4-diphosphate  (intracellular)
   Genes: BMQ_4537

8. isopentenyl-diphosphate:NAD(P)+ oxidoreductase, EC 1.17.1.2
   H2O + NADP(+) + Isopentenyl diphosphate <=> H(+) + NADPH + 1-hydroxy-2-methyl-2-(E)-butenyl 4-diphosphate  (intracellular)
   Genes: BMQ_4537 or MetaCyc_GHSY_4537_MONOMER

9. isopentenyl-diphosphate:NAD+ oxidoreductase, EC 1.17.1.2
   H2O + NAD(+) + Isopentenyl diphosphate <=> H(+) + NADH(2-) + 1-hydroxy-2-methyl-2-(E)-butenyl 4-diphosphate  (intracellular)
   Genes: BMQ_4537

10. 2-trans,6-trans-farnesol:NADP+ 1-oxidoreductase, EC 1.1.1.216
   H(+) + (2E,6E)-farnesal + NADPH <=> (2E,6E)-farnesol + NADP(+)  (intracellular)

11. ATP:4-(Cytidine 5'-diphospho)-2-C-methyl-D-erythritol 2-phosphotransferase, EC 2.7.1.148
   H(+) + 4-CDP-2-C-methyl-D-erythritol 2-phosphate + ADP <=> 4-CDP-2-C-methyl-D-erythritol(2-) + ATP  (intracellular)
   Genes: BMQ_0065 or MetaCyc_GHSY_65_MONOMER

12. 2-Phospho-4-(cytidine 5'-diphospho)-2-C-methyl-D-erythritol CMP-lyase (cyclizing), EC 4.6.1.12
   4-CDP-2-C-methyl-D-erythritol 2-phosphate <=> 2-C-methyl-D-erythritol 2,4-cyclic diphosphate(2-) + CMP  (intracellular)
   Genes: BMQ_0112 or MetaCyc_GHSY_112_MONOMER

13. Isopentenyl-diphosphate delta3-delta2-isomerase, EC 5.3.3.2
   Dimethylallyl diphosphate <=> Isopentenyl diphosphate  (intracellular)
   Genes: BMQ_4343 or MetaCyc_GHSY_4343_MONOMER

14. GPPSYN-RXN, EC 2.5.1.1, 2.5.1.10, 2.5.1.29
   Dimethylallyl diphosphate + Isopentenyl diphosphate <=> Geranyl diphosphate + diphosphate(3-)  (intracellular)
   Genes: BMQ_4456 or MetaCyc_GHSY_4456_MONOMER

15. Geranyl-diphosphate:isopentenyl-diphosphate geranyltrans-transferase, EC 2.5.1.1, 2.5.1.10, 2.5.1.29
   Geranyl diphosphate + Isopentenyl diphosphate <=> diphosphate(3-) + Farnesyl diphosphate  (intracellular)
   Genes: BMQ_4456 or MetaCyc_GHSY_4456_MONOMER

16. (2E,6E)-farnesyl-diphosphate:isopentenyl-diphosphate cistransferase (adding 8 isopentenyl units), EC 2.5.1.31
   Farnesyl diphosphate + 8 Isopentenyl diphosphate <=> 8 diphosphate(3-) + Undecaprenyl diphosphate  (intracellular)
   Genes: BMQ_4161 or MetaCyc_GHSY_4161_MONOMER

17. trans,trans-Farnesyl-diphosphate:isopentenyl-diphosphate farnesyltranstransferase, EC 2.5.1.29
   Farnesyl diphosphate + Isopentenyl diphosphate <=> diphosphate(3-) + Geranylgeranyl diphosphate  (intracellular)
   Genes: BMQ_4456

18. (2E,6E)-farnesyl-diphosphate:isopentenyl-diphosphate farnesyltranstransferase (adding 4 isopentenyl units), EC 2.5.1.30
   Farnesyl diphosphate + 4 Isopentenyl diphosphate <=> 4 diphosphate(3-) + all-trans-Heptaprenyl diphosphate  (intracellular)
   Genes: BMQ_4328 or BMQ_4330 or MetaCyc_GHSY_4328_MONOMER or MetaCyc_GHSY_4330_MONOMER

Subsystem: Terpenoid backbone biosynthesis